One subsystem of Citrus_sinensis_SEED_model (dengxiao01/model_contorl), a genome-scale metabolic model of Citrus sinensis: 8 reactions and 8 genes.
The model file names no subsystems; reactions are grouped by the subsystem or pathway that their identifiers have in BiGG, VMH, KEGG or MetaCyc, so a group may be only a fragment of its pathway.

1. 3-Isopropylmalate hydro-lyase, EC 4.2.1.33
   3-Isopropylmalate ⇌ H2O + 2-Isopropylmaleate  (stroma_0)
   Genes: orange1.1g010403m or orange1.1g025777m

2. 2-Isopropylmalate hydro-lyase, EC 4.2.1.33
   2-Isopropylmalate ⇌ H2O + 2-Isopropylmaleate  (stroma_0)
   Genes: orange1.1g010403m or orange1.1g025777m

3. 3-Isopropylmalate:NAD+ oxidoreductase, EC 1.1.1.85
   NAD + 3-Isopropylmalate ⇌ NADH + H+ + 2-isopropyl-3-oxosuccinate  (stroma_0)
   Genes: unknown gene

4. 2-Oxo-4-methyl-3-carboxypentanoate decarboxylation
   H+ + 2-isopropyl-3-oxosuccinate → CO2 + 4MOP  (stroma_0)
   Genes: unknown gene

5. pyruvate 2 oxobutanoate acetaldehydetransferase decarboxylating d0, EC 2.2.1.6
   Pyruvate + H+ + 2-Oxobutyrate → CO2 + 2-Aceto-2-hydroxybutanoate  (stroma_0)
   Genes: (orange1.1g048725m or orange1.1g040733m) or (orange1.1g047033m or orange1.1g011491m)

6. pyruvate pyruvate acetaldehydetransferase decarboxylating d0, EC 2.2.1.6, 4.1.3.18
   2 Pyruvate + H+ → CO2 + (2S)-2-hydroxy-2-methyl-3-oxobutanoate  (stroma_0)
   Genes: (orange1.1g048725m or orange1.1g040733m) or (orange1.1g047033m or orange1.1g011491m)

7. 2 3 Dihydroxy 3 methylvalerate dehydratase d0, EC 4.2.1.9
   2,3-Dihydroxy-3-methylvalerate → H2O + 3MOP  (stroma_0)
   Genes: orange1.1g007192m

8. 3 carboxy 3 hydroxy 4 methylpentanoate 3 methyl 2 oxobutanoate lyase CoA acetylating d0, EC 2.3.3.13, 4.1.3.12
   H2O + Acetyl-CoA + 3-Methyl-2-oxobutanoate → CoA + H+ + 2-Isopropylmalate  (stroma_0)
   Genes: orange1.1g006969m

Genes: orange1.1g010403m, orange1.1g025777m, orange1.1g048725m, orange1.1g040733m, orange1.1g047033m, orange1.1g011491m, orange1.1g007192m, orange1.1g006969m

Subsystem: Valine, leucine and isoleucine biosynthesis